Carnitine shuttle (endoplasmic reticular) in an organism or community that the file does not name
Subsystem of blankName (saezlab/metabo-usecases), a genome-scale metabolic model of an organism or community that the file does not name. It holds 131 reactions and 7 genes.

reaction | equation | compartment | EC | gene rule | PMID
MAR02780: Acetyl-CoA:carnitine O-acetyltransferase | CoA + O-acetylcarnitine ⇌ acetyl-CoA + L-carnitine | endoplasmic reticulum | 2.3.1.7 | Crat | 14598172, 2351134, 6361812, 8132483
MAR02778 | L-carnitine [cytosol] + O-acetylcarnitine [endoplasmic reticulum] ⇌ L-carnitine [endoplasmic reticulum] + O-acetylcarnitine [cytosol] | several | - | Slc22a5 | 14598172, 18406340, 6361812, 8132483, 1735445, 1988962, 2351134, 2355017, 7892212
MAR02783 | L-carnitine [cytosol] + malonyl-carnitine [endoplasmic reticulum] ⇌ L-carnitine [endoplasmic reticulum] + malonyl-carnitine [cytosol] | several | - | Slc25a20 or Slc25a29 | 14598172, 18406340, 6361812, 8132483, 1735445, 1988962, 2351134, 2355017, 7892212
MAR02785: palmitoyl-CoA:L-carnitine O-palmitoyltransferase | CoA + malonyl-carnitine ⇌ L-carnitine + malonyl-CoA | endoplasmic reticulum | 2.3.1.7 | Crat | 1735445, 1988962, 2355017, 6361812, 7892212
MAR02787 | dodecanoylcarnitine [endoplasmic reticulum] + L-carnitine [cytosol] ⇌ dodecanoylcarnitine [cytosol] + L-carnitine [endoplasmic reticulum] | several | - | Slc22a5 | -
MAR02788 | CoA + dodecanoylcarnitine ⇌ lauroyl-CoA + L-carnitine | endoplasmic reticulum | 2.3.1.7 | Crat | -
MAR02789 | L-carnitine [cytosol] + tridecanoylcarnitine [endoplasmic reticulum] ⇌ L-carnitine [endoplasmic reticulum] + tridecanoylcarnitine [cytosol] | several | - | Slc22a5 | -
MAR02790 | CoA + tridecanoylcarnitine ⇌ L-carnitine + tridecanoyl-CoA | endoplasmic reticulum | 2.3.1.7 | Crat | -
MAR02791 | L-carnitine [cytosol] + tetradecanoylcarnitine [endoplasmic reticulum] ⇌ L-carnitine [endoplasmic reticulum] + tetradecanoylcarnitine [cytosol] | several | - | Slc22a5 | -
MAR02792 | CoA + tetradecanoylcarnitine ⇌ L-carnitine + myristoyl-CoA | endoplasmic reticulum | 2.3.1.7 | Crat | -
MAR02793 | L-carnitine [cytosol] + tetradecenoylcarnitine(5) [endoplasmic reticulum] ⇌ L-carnitine [endoplasmic reticulum] + tetradecenoylcarnitine(5) [cytosol] | several | - | Slc22a5 | -
MAR02794 | (9E)-tetradecenoyl-CoA + L-carnitine ⇌ CoA + tetradecenoylcarnitine(5) | endoplasmic reticulum | 2.3.1.7 | Crat | -
MAR02795 | L-carnitine [cytosol] + tetradecenoylcarnitine(7) [endoplasmic reticulum] ⇌ L-carnitine [endoplasmic reticulum] + tetradecenoylcarnitine(7) [cytosol] | several | - | Slc22a5 | -
MAR02796 | (7Z)-tetradecenoyl-CoA + L-carnitine ⇌ CoA + tetradecenoylcarnitine(7) | endoplasmic reticulum | 2.3.1.7 | Crat | -
MAR02797 | L-carnitine [cytosol] + tetradecenoylcarnitine(9) [endoplasmic reticulum] ⇌ L-carnitine [endoplasmic reticulum] + tetradecenoylcarnitine(9) [cytosol] | several | - | Slc22a5 | -
MAR02798 | 5-tetradecenoyl-CoA + L-carnitine ⇌ CoA + tetradecenoylcarnitine(9) | endoplasmic reticulum | 2.3.1.7 | Crat | -
MAR02799 | L-carnitine [cytosol] + pentadecanoylcarnitine [endoplasmic reticulum] ⇌ L-carnitine [endoplasmic reticulum] + pentadecanoylcarnitine [cytosol] | several | - | Slc22a5 | -
MAR02800 | CoA + pentadecanoylcarnitine ⇌ L-carnitine + pentadecanoyl-CoA | endoplasmic reticulum | 2.3.1.7 | Crat | -
MAR02801 | L-carnitine [cytosol] + L-palmitoylcarnitine [endoplasmic reticulum] ⇌ L-carnitine [endoplasmic reticulum] + L-palmitoylcarnitine [cytosol] | several | - | Slc22a5 | 14598172, 18406340, 6361812, 8132483, 1735445, 1988962, 2351134, 2355017, 7892212, 9399886
MAR02803: palmitoyl-CoA:L-carnitine O-palmitoyltransferase | CoA + L-palmitoylcarnitine ⇌ L-carnitine + palmitoyl-CoA | endoplasmic reticulum | 2.3.1.7 | Crat | 1735445, 1988962, 2355017, 6361812, 7892212, 7711730
MAR02805 | hexadecenoylcarnitine(9) [endoplasmic reticulum] + L-carnitine [cytosol] ⇌ hexadecenoylcarnitine(9) [cytosol] + L-carnitine [endoplasmic reticulum] | several | - | Slc22a5 | -
MAR02806 | 7-hexadecenoyl-CoA + L-carnitine ⇌ CoA + hexadecenoylcarnitine(9) | endoplasmic reticulum | 2.3.1.7 | Crat | -
MAR02807 | L-carnitine [cytosol] + palmitoleoyl-carnitine [endoplasmic reticulum] ⇌ L-carnitine [endoplasmic reticulum] + palmitoleoyl-carnitine [cytosol] | several | - | Slc22a5 | 14598172, 18406340, 6361812, 8132483, 1735445, 1988962, 2351134, 2355017, 7892212
MAR02809: palmitoyl-CoA:L-carnitine O-palmitoyltransferase | CoA + palmitoleoyl-carnitine ⇌ L-carnitine + palmitoleoyl-CoA | endoplasmic reticulum | 2.3.1.7 | Crat | 1735445, 1988962, 2355017, 6361812, 7892212
MAR02811 | heptadecanoylcarnitine [endoplasmic reticulum] + L-carnitine [cytosol] ⇌ heptadecanoylcarnitine [cytosol] + L-carnitine [endoplasmic reticulum] | several | - | Slc22a5 | -
MAR02812 | CoA + heptadecanoylcarnitine ⇌ heptadecanoyl-CoA + L-carnitine | endoplasmic reticulum | 2.3.1.7 | Crat | -
MAR02813 | heptadecenoylcarnitine(7) [endoplasmic reticulum] + L-carnitine [cytosol] ⇌ heptadecenoylcarnitine(7) [cytosol] + L-carnitine [endoplasmic reticulum] | several | - | Slc22a5 | -
MAR02814 | (10Z)-heptadecenoyl-CoA + L-carnitine ⇌ CoA + heptadecenoylcarnitine(7) | endoplasmic reticulum | 2.3.1.7 | Crat | -
MAR02815 | heptadecenoylcarnitine(8) [endoplasmic reticulum] + L-carnitine [cytosol] ⇌ heptadecenoylcarnitine(8) [cytosol] + L-carnitine [endoplasmic reticulum] | several | - | Slc22a5 | -
MAR02816 | 9-heptadecenoyl-CoA + L-carnitine ⇌ CoA + heptadecenoylcarnitine(8) | endoplasmic reticulum | 2.3.1.7 | Crat | -
MAR02817 | L-carnitine [cytosol] + stearoylcarnitine [endoplasmic reticulum] ⇌ L-carnitine [endoplasmic reticulum] + stearoylcarnitine [cytosol] | several | - | Slc22a5 | -
MAR02819 | CoA + stearoylcarnitine ⇌ L-carnitine + stearoyl-CoA | endoplasmic reticulum | 2.3.1.7 | Crat | -
MAR02821 | L-carnitine [cytosol] + octadecenoylcarnitine(5) [endoplasmic reticulum] ⇌ L-carnitine [endoplasmic reticulum] + octadecenoylcarnitine(5) [cytosol] | several | - | Slc22a5 | -
MAR02822 | (13Z)-octadecenoyl-CoA + L-carnitine ⇌ CoA + octadecenoylcarnitine(5) | endoplasmic reticulum | 2.3.1.7 | Crat | -
MAR02823 | L-carnitine [cytosol] + octadecenoylcarnitine(7) [endoplasmic reticulum] ⇌ L-carnitine [endoplasmic reticulum] + octadecenoylcarnitine(7) [cytosol] | several | - | Slc22a5 | -
MAR02824 | CoA + octadecenoylcarnitine(7) ⇌ cis-vaccenoyl-CoA + L-carnitine | endoplasmic reticulum | 2.3.1.7 | Crat | -
MAR02825 | L-carnitine [endoplasmic reticulum] + L-oleoylcarnitine [cytosol] → L-carnitine [cytosol] + L-oleoylcarnitine [endoplasmic reticulum] | several | - | Slc22a5 | 14598172, 18406340, 6361812, 8132483, 1735445, 1988962, 2351134, 2355017, 7892212
MAR02831 | L-carnitine [cytosol] + octadecenoylcarnitine(11) [endoplasmic reticulum] ⇌ L-carnitine [endoplasmic reticulum] + octadecenoylcarnitine(11) [cytosol] | several | - | Slc22a5 | -
MAR02827 | CoA + L-oleoylcarnitine ⇌ L-carnitine + oleoyl-CoA | endoplasmic reticulum | 2.3.1.7 | Crat | 1735445, 1988962, 2355017, 6361812, 7892212
MAR02829 | (9E)-octadecenoylcarnitine [cytosol] + L-carnitine [endoplasmic reticulum] → (9E)-octadecenoylcarnitine [endoplasmic reticulum] + L-carnitine [cytosol] | several | - | Slc22a5 | -
MAR02830 | (9E)-octadecenoylcarnitine + CoA → (9E)-octadecenoyl-CoA + L-carnitine | endoplasmic reticulum | 2.3.1.7 | Crat | -
MAR02832 | (7Z)-octadecenoyl-CoA + L-carnitine ⇌ CoA + octadecenoylcarnitine(11) | endoplasmic reticulum | 2.3.1.7 | Crat | -
MAR02833 | (6Z,9Z)-octadecadienoylcarnitine [cytosol] + L-carnitine [endoplasmic reticulum] → (6Z,9Z)-octadecadienoylcarnitine [endoplasmic reticulum] + L-carnitine [cytosol] | several | - | Slc22a5 | -
MAR02834 | (6Z,9Z)-octadecadienoylcarnitine + CoA → (6Z,9Z)-octadecadienoyl-CoA + L-carnitine | endoplasmic reticulum | 2.3.1.7 | Crat | -
MAR02835 | L-carnitine [cytosol] + nonadecanoylcarnitine [endoplasmic reticulum] ⇌ L-carnitine [endoplasmic reticulum] + nonadecanoylcarnitine [cytosol] | several | - | Slc22a5 | -
MAR02836 | CoA + nonadecanoylcarnitine ⇌ L-carnitine + nonadecanoyl-CoA | endoplasmic reticulum | 2.3.1.7 | Crat | -
MAR02837 | eicosanoylcarnitine [endoplasmic reticulum] + L-carnitine [cytosol] ⇌ eicosanoylcarnitine [cytosol] + L-carnitine [endoplasmic reticulum] | several | - | Slc22a5 | -
MAR02838 | CoA + eicosanoylcarnitine ⇌ eicosanoyl-CoA + L-carnitine | endoplasmic reticulum | 2.3.1.7 | Crat | -
MAR02839 | eicosenoylcarnitine(9) [endoplasmic reticulum] + L-carnitine [cytosol] ⇌ eicosenoylcarnitine(9) [cytosol] + L-carnitine [endoplasmic reticulum] | several | - | Slc22a5 | -
MAR02840 | (11Z)-eicosenoyl-CoA + L-carnitine ⇌ CoA + eicosenoylcarnitine(9) | endoplasmic reticulum | 2.3.1.7 | Crat | -
MAR02841 | eicosenoylcarnitine(11) [endoplasmic reticulum] + L-carnitine [cytosol] ⇌ eicosenoylcarnitine(11) [cytosol] + L-carnitine [endoplasmic reticulum] | several | - | Slc22a5 | -
MAR02842 | 9-eicosenoyl-CoA + L-carnitine ⇌ CoA + eicosenoylcarnitine(11) | endoplasmic reticulum | 2.3.1.7 | Crat | -
MAR02843 | eicosenoylcarnitine(7) [endoplasmic reticulum] + L-carnitine [cytosol] ⇌ eicosenoylcarnitine(7) [cytosol] + L-carnitine [endoplasmic reticulum] | several | - | Slc22a5 | -
MAR02844 | (13Z)-eicosenoyl-CoA + L-carnitine ⇌ CoA + eicosenoylcarnitine(7) | endoplasmic reticulum | 2.3.1.7 | Crat | -
MAR02845 | (8Z,11Z)-eicosadienoylcarnitine [cytosol] + L-carnitine [endoplasmic reticulum] ⇌ (8Z,11Z)-eicosadienoylcarnitine [endoplasmic reticulum] + L-carnitine [cytosol] | several | - | Slc22a5 | -
MAR02846 | (8Z,11Z)-eicosadienoyl-CoA + L-carnitine ⇌ (8Z,11Z)-eicosadienoylcarnitine + CoA | endoplasmic reticulum | 2.3.1.7 | Crat | -
MAR02847 | (5Z,8Z,11Z)-eicosatrienoylcarnitine [cytosol] + L-carnitine [endoplasmic reticulum] ⇌ (5Z,8Z,11Z)-eicosatrienoylcarnitine [endoplasmic reticulum] + L-carnitine [cytosol] | several | - | Slc22a5 | -
MAR02848 | (5Z,8Z,11Z)-eicosatrienoyl-CoA + L-carnitine ⇌ (5Z,8Z,11Z)-eicosatrienoylcarnitine + CoA | endoplasmic reticulum | 2.3.1.7 | Crat | -
MAR02849 | heneicosanoylcarnitine [endoplasmic reticulum] + L-carnitine [cytosol] ⇌ heneicosanoylcarnitine [cytosol] + L-carnitine [endoplasmic reticulum] | several | - | Slc22a5 | -
MAR02850 | CoA + heneicosanoylcarnitine ⇌ heneicosanoyl-CoA + L-carnitine | endoplasmic reticulum | 2.3.1.7 | Crat | -
MAR02851 | docosanoylcarnitine [endoplasmic reticulum] + L-carnitine [cytosol] ⇌ docosanoylcarnitine [cytosol] + L-carnitine [endoplasmic reticulum] | several | - | Slc22a5 | -
MAR02852 | CoA + docosanoylcarnitine ⇌ docosanoyl-CoA + L-carnitine | endoplasmic reticulum | 2.3.1.7 | Crat | -
MAR02853 | docosenoylcarnitine [endoplasmic reticulum] + L-carnitine [cytosol] ⇌ docosenoylcarnitine [cytosol] + L-carnitine [endoplasmic reticulum] | several | - | Slc22a5 | -
MAR02854 | (13Z)-docosenoyl-CoA + L-carnitine ⇌ CoA + docosenoylcarnitine | endoplasmic reticulum | 2.3.1.7 | Crat | -
MAR02855 | docosenoylcarnitine(11) [endoplasmic reticulum] + L-carnitine [cytosol] ⇌ docosenoylcarnitine(11) [cytosol] + L-carnitine [endoplasmic reticulum] | several | - | Slc22a5 | -
MAR02856 | (11Z)-docosenoyl-CoA + L-carnitine ⇌ CoA + docosenoylcarnitine(11) | endoplasmic reticulum | 2.3.1.7 | Crat | -
MAR02857 | L-carnitine [cytosol] + octadecatrienoylcarnitine [endoplasmic reticulum] ⇌ L-carnitine [endoplasmic reticulum] + octadecatrienoylcarnitine [cytosol] | several | - | Slc22a5 | -
MAR02859 | CoA + octadecatrienoylcarnitine ⇌ L-carnitine + linolenoyl-CoA | endoplasmic reticulum | 2.3.1.7 | Crat | -
MAR02861 | (6Z,9Z,12Z,15Z)-octadecatetraenoylcarnitine [cytosol] + L-carnitine [endoplasmic reticulum] ⇌ (6Z,9Z,12Z,15Z)-octadecatetraenoylcarnitine [endoplasmic reticulum] + L-carnitine [cytosol] | several | - | Slc22a5 | -
MAR02862 | (6Z,9Z,12Z,15Z)-octadecatetraenoyl-CoA + L-carnitine ⇌ (6Z,9Z,12Z,15Z)-octadecatetraenoylcarnitine + CoA | endoplasmic reticulum | 2.3.1.7 | Crat | -
MAR02863 | (8Z,11Z,14Z,17Z)-eicosatetraenoylcarnitine [cytosol] + L-carnitine [endoplasmic reticulum] ⇌ (8Z,11Z,14Z,17Z)-eicosatetraenoylcarnitine [endoplasmic reticulum] + L-carnitine [cytosol] | several | - | Slc22a5 | -
MAR02864 | (8Z,11Z,14Z,17Z)-eicosatetraenoyl-CoA + L-carnitine ⇌ (8Z,11Z,14Z,17Z)-eicosatetraenoylcarnitine + CoA | endoplasmic reticulum | 2.3.1.7 | Crat | -
MAR02865 | (5Z,8Z,11Z,14Z,17Z)-eicosapentaenoylcarnitine [cytosol] + L-carnitine [endoplasmic reticulum] ⇌ (5Z,8Z,11Z,14Z,17Z)-eicosapentaenoylcarnitine [endoplasmic reticulum] + L-carnitine [cytosol] | several | - | Slc22a5 | -
MAR02866 | (5Z,8Z,11Z,14Z,17Z)-eicosapentaenoyl-CoA + L-carnitine ⇌ (5Z,8Z,11Z,14Z,17Z)-eicosapentaenoylcarnitine + CoA | endoplasmic reticulum | 2.3.1.7 | Crat | -
MAR02867 | (7Z,10Z,13Z,16Z,19Z)-docosapentaenoylcarnitine [cytosol] + L-carnitine [endoplasmic reticulum] ⇌ (7Z,10Z,13Z,16Z,19Z)-docosapentaenoylcarnitine [endoplasmic reticulum] + L-carnitine [cytosol] | several | - | Slc22a5 | -
MAR02868 | (7Z,10Z,13Z,16Z,19Z)-docosapentaenoyl-CoA + L-carnitine ⇌ (7Z,10Z,13Z,16Z,19Z)-docosapentaenoylcarnitine + CoA | endoplasmic reticulum | 2.3.1.7 | Crat | -
MAR02869 | docosahexaenoylcarnitine [endoplasmic reticulum] + L-carnitine [cytosol] ⇌ docosahexaenoylcarnitine [cytosol] + L-carnitine [endoplasmic reticulum] | several | - | Slc22a5 | -
MAR02870 | (4Z,7Z,10Z,13Z,16Z,19Z)-docosahexaenoyl-CoA + L-carnitine ⇌ CoA + docosahexaenoylcarnitine | endoplasmic reticulum | 2.3.1.7 | Crat | -
MAR02871 | (11Z,14Z,17Z)-eicosatrienoylcarnitine [cytosol] + L-carnitine [endoplasmic reticulum] ⇌ (11Z,14Z,17Z)-eicosatrienoylcarnitine [endoplasmic reticulum] + L-carnitine [cytosol] | several | - | Slc22a5 | -
MAR02872 | (11Z,14Z,17Z)-eicosatrienoyl-CoA + L-carnitine ⇌ (11Z,14Z,17Z)-eicosatrienoylcarnitine + CoA | endoplasmic reticulum | 2.3.1.7 | Crat | -
MAR02873 | 13,16,19-docosatrienoylcarnitine [cytosol] + L-carnitine [endoplasmic reticulum] ⇌ 13,16,19-docosatrienoylcarnitine [endoplasmic reticulum] + L-carnitine [cytosol] | several | - | Slc22a5 | -
MAR02874 | 13,16,19-docosatrienoyl-CoA + L-carnitine ⇌ 13,16,19-docosatrienoylcarnitine + CoA | endoplasmic reticulum | 2.3.1.7 | Crat | -
MAR02875 | 10,13,16,19-docosatetraenoylcarnitine [cytosol] + L-carnitine [endoplasmic reticulum] ⇌ 10,13,16,19-docosatetraenoylcarnitine [endoplasmic reticulum] + L-carnitine [cytosol] | several | - | Slc22a5 | -
MAR02876 | 10,13,16,19-docosatetraenoyl-CoA + L-carnitine ⇌ 10,13,16,19-docosatetraenoylcarnitine + CoA | endoplasmic reticulum | 2.3.1.7 | Crat | -
MAR02878 | 12,15,18,21-tetracosatetraenoylcarnitine [cytosol] + L-carnitine [endoplasmic reticulum] ⇌ 12,15,18,21-tetracosatetraenoylcarnitine [endoplasmic reticulum] + L-carnitine [cytosol] | several | - | Slc22a5 | -
MAR02879 | 12,15,18,21-tetracosatetraenoyl-CoA + L-carnitine ⇌ 12,15,18,21-tetracosatetraenoylcarnitine + CoA | endoplasmic reticulum | 2.3.1.7 | Crat | -
MAR02880 | L-carnitine [cytosol] + linoleic-carnitine [endoplasmic reticulum] ⇌ L-carnitine [endoplasmic reticulum] + linoleic-carnitine [cytosol] | several | - | Slc22a5 | -
MAR02882: palmitoyl-CoA:L-carnitine O-palmitoyltransferase | CoA + linoleic-carnitine ⇌ L-carnitine + linoleoyl-CoA | endoplasmic reticulum | 2.3.1.7 | Crat | -
MAR02884 | gamma-linolenoylcarnitine [endoplasmic reticulum] + L-carnitine [cytosol] ⇌ gamma-linolenoylcarnitine [cytosol] + L-carnitine [endoplasmic reticulum] | several | - | Slc22a5 | -
MAR02886 | CoA + gamma-linolenoylcarnitine ⇌ gamma-linolenoyl-CoA + L-carnitine | endoplasmic reticulum | 2.3.1.7 | Crat | -
MAR02888 | eicosatrienoylcarnitine [endoplasmic reticulum] + L-carnitine [cytosol] ⇌ eicosatrienoylcarnitine [cytosol] + L-carnitine [endoplasmic reticulum] | several | - | Slc22a5 | -
MAR02890 | CoA + eicosatrienoylcarnitine ⇌ dihomo-gamma-linolenoyl-CoA + L-carnitine | endoplasmic reticulum | 2.3.1.7 | Crat | -
MAR02892 | arachidonyl-carnitine [endoplasmic reticulum] + L-carnitine [cytosol] ⇌ arachidonyl-carnitine [cytosol] + L-carnitine [endoplasmic reticulum] | several | - | Slc22a5 | -
MAR02894: palmitoyl-CoA:L-carnitine O-palmitoyltransferase | arachidonyl-carnitine + CoA ⇌ arachidonyl-CoA + L-carnitine | endoplasmic reticulum | 2.3.1.7 | Crat | -
MAR02896 | L-carnitine [cytosol] + ocosatetraenoylcarnitine [endoplasmic reticulum] ⇌ L-carnitine [endoplasmic reticulum] + ocosatetraenoylcarnitine [cytosol] | several | - | Slc22a5 | -
MAR02897 | (7Z,10Z,13Z,16Z)-docosatetraenoyl-CoA + L-carnitine ⇌ CoA + ocosatetraenoylcarnitine | endoplasmic reticulum | 2.3.1.7 | Crat | -
MAR02898 | (4Z,7Z,10Z,13Z,16Z)-docosapentaenoylcarnitine [cytosol] + L-carnitine [endoplasmic reticulum] ⇌ (4Z,7Z,10Z,13Z,16Z)-docosapentaenoylcarnitine [endoplasmic reticulum] + L-carnitine [cytosol] | several | - | Slc22a5 | -
MAR02899 | (4Z,7Z,10Z,13Z,16Z)-docosapentaenoyl-CoA + L-carnitine ⇌ (4Z,7Z,10Z,13Z,16Z)-docosapentaenoylcarnitine + CoA | endoplasmic reticulum | 2.3.1.7 | Crat | -
MAR02900 | eicosadienoylcarnitine [endoplasmic reticulum] + L-carnitine [cytosol] ⇌ eicosadienoylcarnitine [cytosol] + L-carnitine [endoplasmic reticulum] | several | - | Slc22a5 | -
MAR02901 | (11Z,14Z)-eicosadienoyl-CoA + L-carnitine ⇌ CoA + eicosadienoylcarnitine | endoplasmic reticulum | 2.3.1.7 | Crat | -
MAR02902 | (13Z,16Z)-docosadienoylcarnitine [cytosol] + L-carnitine [endoplasmic reticulum] ⇌ (13Z,16Z)-docosadienoylcarnitine [endoplasmic reticulum] + L-carnitine [cytosol] | several | - | Slc22a5 | -
MAR02903 | (13Z,16Z)-docosadienoyl-CoA + L-carnitine ⇌ (13Z,16Z)-docosadienoylcarnitine + CoA + H+ | endoplasmic reticulum | 2.3.1.7 | Crat | -
MAR02904 | 10,13,16-docosatrienoylcarnitine [cytosol] + L-carnitine [endoplasmic reticulum] ⇌ 10,13,16-docosatrienoylcarnitine [endoplasmic reticulum] + L-carnitine [cytosol] | several | - | Slc22a5 | -
MAR02905 | 10,13,16-docosatrienoyl-CoA + L-carnitine ⇌ 10,13,16-docosatrienoylcarnitine + CoA | endoplasmic reticulum | 2.3.1.7 | Crat | -
MAR02906 | CoA + tricosanoylcarnitine ⇌ L-carnitine + tricosanoyl-CoA | cytosol | 2.3.1.21 | Cpt1a or Cpt1b or Cpt1c | -
MAR02907 | L-carnitine [cytosol] + tricosanoylcarnitine [endoplasmic reticulum] ⇌ L-carnitine [endoplasmic reticulum] + tricosanoylcarnitine [cytosol] | several | - | Slc22a5 | -
MAR02908 | CoA + tricosanoylcarnitine ⇌ L-carnitine + tricosanoyl-CoA | endoplasmic reticulum | 2.3.1.7 | Crat | -
MAR02910 | L-carnitine [cytosol] + tetracosanoylcarnitine [endoplasmic reticulum] ⇌ L-carnitine [endoplasmic reticulum] + tetracosanoylcarnitine [cytosol] | several | - | Slc22a5 | -
MAR02911 | CoA + tetracosanoylcarnitine ⇌ L-carnitine + tetracosanoyl-CoA | endoplasmic reticulum | 2.3.1.7 | Crat | -
MAR02913 | (15Z)-tetracosenoylcarnitine [cytosol] + L-carnitine [endoplasmic reticulum] ⇌ (15Z)-tetracosenoylcarnitine [endoplasmic reticulum] + L-carnitine [cytosol] | several | - | Slc22a5 | -
MAR02914 | (15Z)-tetracosenoyl-CoA + L-carnitine ⇌ (15Z)-tetracosenoylcarnitine + CoA | endoplasmic reticulum | 2.3.1.7 | Crat | -
MAR02909 | CoA + tetracosanoylcarnitine ⇌ L-carnitine + tetracosanoyl-CoA | cytosol | 2.3.1.21 | Cpt1a or Cpt1b or Cpt1c | -
MAR02912 | (15Z)-tetracosenoyl-CoA + L-carnitine ⇌ (15Z)-tetracosenoylcarnitine + CoA | cytosol | 2.3.1.21 | Cpt1a or Cpt1b or Cpt1c | -
MAR02915 | CoA + hexacosanoylcarnitine ⇌ hexacosanoyl-CoA + L-carnitine | cytosol | 2.3.1.21 | Cpt1a or Cpt1b or Cpt1c | -
MAR02916 | hexacosanoylcarnitine [endoplasmic reticulum] + L-carnitine [cytosol] ⇌ hexacosanoylcarnitine [cytosol] + L-carnitine [endoplasmic reticulum] | several | - | Slc22a5 | -
MAR02917 | CoA + hexacosanoylcarnitine ⇌ hexacosanoyl-CoA + L-carnitine | endoplasmic reticulum | 2.3.1.7 | Crat | -
MAR02919 | hexacosenoylcarnitine [endoplasmic reticulum] + L-carnitine [cytosol] ⇌ hexacosenoylcarnitine [cytosol] + L-carnitine [endoplasmic reticulum] | several | - | Slc22a5 | -
MAR02918 | CoA + hexacosenoylcarnitine ⇌ hexacosenoyl-CoA + L-carnitine | cytosol | 2.3.1.21 | Cpt1a or Cpt1b or Cpt1c | -
MAR02921 | (9Z,12Z,15Z,18Z,21Z)-tetracosapentaenoyl-CoA + L-carnitine ⇌ (9Z,12Z,15Z,18Z,21Z)-tetracosapentaenoylcarnitine + CoA | cytosol | 2.3.1.21 | Cpt1a or Cpt1b or Cpt1c | -
MAR02922 | (9Z,12Z,15Z,18Z,21Z)-tetracosapentaenoylcarnitine [cytosol] + L-carnitine [endoplasmic reticulum] ⇌ (9Z,12Z,15Z,18Z,21Z)-tetracosapentaenoylcarnitine [endoplasmic reticulum] + L-carnitine [cytosol] | several | - | Slc22a5 | -
MAR02923 | (9Z,12Z,15Z,18Z,21Z)-tetracosapentaenoyl-CoA + L-carnitine ⇌ (9Z,12Z,15Z,18Z,21Z)-tetracosapentaenoylcarnitine + CoA | endoplasmic reticulum | 2.3.1.7 | Crat | -
MAR02924 | (9Z,12Z,15Z,18Z)-tetracosatetraenoyl-CoA + L-carnitine ⇌ (9Z,12Z,15Z,18Z)-tetracosatetraenoylcarnitine + CoA | cytosol | 2.3.1.21 | Cpt1a or Cpt1b or Cpt1c | -
MAR02925 | (9Z,12Z,15Z,18Z)-tetracosatetraenoylcarnitine [cytosol] + L-carnitine [endoplasmic reticulum] ⇌ (9Z,12Z,15Z,18Z)-tetracosatetraenoylcarnitine [endoplasmic reticulum] + L-carnitine [cytosol] | several | - | Slc22a5 | -
MAR02926 | (9Z,12Z,15Z,18Z)-tetracosatetraenoyl-CoA + L-carnitine ⇌ (9Z,12Z,15Z,18Z)-tetracosatetraenoylcarnitine + CoA | endoplasmic reticulum | 2.3.1.7 | Crat | -
MAR02927 | (6Z,9Z,12Z,15Z,18Z)-tetracosapentaenoyl-CoA + L-carnitine ⇌ (6Z,9Z,12Z,15Z,18Z)-tetracosapentaenoylcarnitine + CoA | cytosol | 2.3.1.21 | Cpt1a or Cpt1b or Cpt1c | -
MAR02928 | (6Z,9Z,12Z,15Z,18Z)-tetracosapentaenoylcarnitine [cytosol] + L-carnitine [endoplasmic reticulum] ⇌ (6Z,9Z,12Z,15Z,18Z)-tetracosapentaenoylcarnitine [endoplasmic reticulum] + L-carnitine [cytosol] | several | - | Slc22a5 | -
MAR02929 | (6Z,9Z,12Z,15Z,18Z)-tetracosapentaenoyl-CoA + L-carnitine ⇌ (6Z,9Z,12Z,15Z,18Z)-tetracosapentaenoylcarnitine + CoA | endoplasmic reticulum | 2.3.1.7 | Crat | -
MAR02930 | (6Z,9Z,12Z,15Z,18Z,21Z)-tetracosahexaenoyl-CoA + L-carnitine ⇌ (6Z,9Z,12Z,15Z,18Z,21Z)-tetracosahexaenoylcarnitine + CoA | cytosol | 2.3.1.21 | Cpt1a or Cpt1b or Cpt1c | -
MAR02931 | (6Z,9Z,12Z,15Z,18Z,21Z)-tetracosahexaenoylcarnitine [cytosol] + L-carnitine [endoplasmic reticulum] ⇌ (6Z,9Z,12Z,15Z,18Z,21Z)-tetracosahexaenoylcarnitine [endoplasmic reticulum] + L-carnitine [cytosol] | several | - | Slc22a5 | -
MAR02932 | (6Z,9Z,12Z,15Z,18Z,21Z)-tetracosahexaenoyl-CoA + L-carnitine ⇌ (6Z,9Z,12Z,15Z,18Z,21Z)-tetracosahexaenoylcarnitine + CoA | endoplasmic reticulum | 2.3.1.7 | Crat | -
MAR02920 | CoA + hexacosenoylcarnitine ⇌ hexacosenoyl-CoA + L-carnitine | endoplasmic reticulum | 2.3.1.7 | Crat | -